One subsystem of EintestinalisATCC50506 (maureencarey/paradigm), a genome-scale metabolic model of an organism or community that the file does not name: 3 reactions and 2 genes.
The model file names no subsystems; reactions are grouped by the subsystem or pathway that their identifiers have in BiGG, VMH, KEGG or MetaCyc, so a group may be only a fragment of its pathway.

reaction | equation | compartment | EC | gene rule | PMID
UDP N acetylglucosamine diphosphorylase | N-Acetyl-D-glucosamine 1-phosphate + H+ + UTP => Diphosphate + UDP-N-acetyl-D-galactosamine | cytoplasm | 2.7.7.23 | Eint_111680-t26_1-p1 | -
Chitin synthase | UDP-N-acetyl-D-galactosamine => Chitin monomer + H+ + UDP | cytoplasm | - | Eint_011330-t26_1-p1 | -
Glutamate synthase  NADH2 | 2-Oxoglutarate + L-Glutamine + H+ + NADH => 2 L-Glutamate + NAD+ | cytoplasm | 1.4.1.14 | - | -

Genes: Eint_011330-t26_1-p1, Eint_111680-t26_1-p1

Subsystem: Glutamate metabolism